Galactose metabolism in Mediterraneibacter torques
Subsystem of 33039.0 (lanl/friendlyNets), a genome-scale metabolic model of Mediterraneibacter torques. It holds 8 reactions and 8 genes.
The model file names no subsystems; reactions are grouped by the subsystem or pathway that their identifiers have in BiGG, VMH, KEGG or MetaCyc, so a group may be only a fragment of its pathway.

1. ATP:D-tagatose-6-phosphate 1-phosphotransferase, EC 2.7.1.11, 2.7.1.144, 2.7.1.56
   D-Tagatose 6-phosphate + ATP → D-Tagatose 1,6-biphosphate + ADP + H+  (cytosol)
   Genes: URW88550.1 or URW88839.1 or URW89989.1

2. UDPglucose 4-epimerase, EC 5.1.3.2
   UDP-glucose ⇌ UDP-galactose  (cytosol)
   Genes: URW89658.1

3. Protein-N(pai)-phosphohistidine:sugar N(pai)-phosphotransferase, EC 2.7.1.69
   Dulcose + Protein N-pros-phosphohistidine ⇌ Protein histidine + Galactitol 1-phosphate  (cytosol)
   Genes: URW89704.1

4. N-Acetyl-D-galactosamine 6-phosphate amidohydrolase, EC 3.5.1.25
   N-Acetyl-D-galactosamine 6-phosphate + H2O ⇌ D-Galactosamine 6-phosphate + Acetate  (cytosol)
   Genes: URW89713.1

5. a-galactosidase (stachyose), EC 3.2.1.22
   Stachyose + H2O → Galactose + Melitose  (cytosol)
   Genes: URW88333.1 or URW88334.1

6. melibiose galactohydrolase, EC 3.2.1.22
   Melibiose + H2O ⇌ D-Glucose + Galactose  (cytosol)
   Genes: URW88333.1 or URW88334.1

7. Raffinose galactohydrolase, EC 3.2.1.22
   Melitose + H2O → Sucrose + Galactose  (cytosol)
   Genes: URW88333.1 or URW88334.1

8. rxn03838, EC 3.2.1.22
   Manninotriose + H2O → Galactose + Melibiose  (cytosol)
   Genes: URW88333.1 or URW88334.1